AGORA2 Helicobacter pylori 908: Beta-alanine metabolism
Organism: Helicobacter pylori 908
3 reactions and 7 genes.
Reactions are grouped by the subsystem they have in other AGORA2 strains.

1. Aminobutyraldehyde Dehydrogenase, EC 1.2.1.-, 1.2.1.19, 1.2.1.3
   4-Aminobutanal + H2O + NAD+ → 4-Aminobutanoate + 2 H+ + NADH  (cytoplasm)
   Genes: HP908_RS05585 or WP_000860967.1

2. Aspartate 1-Decarboxylase, EC 4.1.1.11, 4.1.1.15
   L-aspartate + H+ → beta-alanine + CO2  (cytoplasm)
   Genes: HP908_RS00175 or WP_000142275.1 or WP_001158567.1 or HP908_RS04775

3. beta-Alanyl-N(pai)-methyl-L-histidine hydrolase
   Anserine + H2O ⇌ 3-Methylhistidine + beta-alanine  (cytoplasm)
   Genes: HP908_RS02035

Genes: HP908_RS05585, WP_000860967.1, HP908_RS00175, WP_000142275.1, WP_001158567.1, HP908_RS04775, HP908_RS02035